# Alanine, aspartate and glutamate metabolism - Wolbachia endosymbiont of Ostrinia scapulalis
KEGG pathway wek00250
Organism: Wolbachia endosymbiont of Ostrinia scapulalis (Prokaryotes > Bacteria > Alphaproteobacteria > Wolbachia)
The steps and any description are KEGG's general ones. This genome's genes are matched to them by orthology.
Class: Metabolism > Amino acid metabolism

## Reactions
- L-Glutamate <=> Ammonia + 2-Oxoglutarate. L-Glutamate + NAD+ + H2O <=> 2-Oxoglutarate + Ammonia + NADH + H+ (R00243, EC 1.4.1.2). Catalysed by glutamate dehydrogenase: M1L26_000742.
- L-Glutamate => L-Glutamine. ATP + L-Glutamate + Ammonia <=> ADP + Orthophosphate + L-Glutamine (R00253, EC 6.3.1.2). Catalysed by glutamine synthetase: M1L26_000688.
- L-Glutamine => Ammonia + L-Glutamate. L-Glutamine + H2O <=> L-Glutamate + Ammonia (R00256, EC 3.5.1.2, 6.3.5.5). Catalysed by carbamoyl-phosphate synthase large subunit: carB (M1L26_000081); carbamoyl-phosphate synthase small subunit: carA (M1L26_000340); phosphoribosylformylglycinamidine synthase subunit PurQ / glutaminase: M1L26_000144.
- L-Glutamine => Carbamoyl phosphate. 2 ATP + L-Glutamine + HCO3- + H2O <=> 2 ADP + Orthophosphate + L-Glutamate + Carbamoyl phosphate (R00575, EC 6.3.5.5). Catalysed by carbamoyl-phosphate synthase large subunit: carB; carbamoyl-phosphate synthase small subunit: carA.
- L-Glutamine => D-Glucosamine 6-phosphate. L-Glutamine + D-Fructose 6-phosphate <=> L-Glutamate + D-Glucosamine 6-phosphate (R00768, EC 2.6.1.16). Catalysed by glutamine---fructose-6-phosphate transaminase (isomerizing): glmS (M1L26_000413).
- L-Glutamine => 5-Phosphoribosylamine. 5-Phosphoribosylamine + Diphosphate + L-Glutamate <=> L-Glutamine + 5-Phospho-alpha-D-ribose 1-diphosphate + H2O (R01072, EC 2.4.2.14). Catalysed by amidophosphoribosyltransferase: M1L26_000086.
- (S)-1-Pyrroline-5-carboxylate <=> L-Glutamate. (S)-1-Pyrroline-5-carboxylate + NAD+ + 2 H2O <=> L-Glutamate + NADH + H+ (R00707, EC 1.2.1.88). Catalysed by RHH-type transcriptional regulator, proline utilization regulon repressor / proline dehydrogenase / delta 1-pyrroline-5-carboxylate dehydrogenase: putA (M1L26_000272).
- (S)-1-Pyrroline-5-carboxylate <=> L-Glutamate. (S)-1-Pyrroline-5-carboxylate + NADP+ + 2 H2O <=> L-Glutamate + NADPH + H+ (R00708, EC 1.2.1.88). Catalysed by RHH-type transcriptional regulator, proline utilization regulon repressor / proline dehydrogenase / delta 1-pyrroline-5-carboxylate dehydrogenase: putA.
- L-Aspartate <=> Oxaloacetate. L-Aspartate + 2-Oxoglutarate <=> Oxaloacetate + L-Glutamate (R00355, EC 2.6.1.1). Catalysed by aspartate aminotransferase: M1L26_000002.
- L-Aspartate => N6-(1,2-Dicarboxyethyl)-AMP. GTP + IMP + L-Aspartate <=> GDP + Orthophosphate + N6-(1,2-Dicarboxyethyl)-AMP (R01135, EC 6.3.4.4). Catalysed by adenylosuccinate synthase: M1L26_000465.
- N6-(1,2-Dicarboxyethyl)-AMP => Fumarate. N6-(1,2-Dicarboxyethyl)-AMP <=> Fumarate + AMP (R01083, EC 4.3.2.2). Catalysed by adenylosuccinate lyase: M1L26_000895.
- L-Aspartate => N-Carbamoyl-L-aspartate. Carbamoyl phosphate + L-Aspartate <=> Orthophosphate + N-Carbamoyl-L-aspartate (R01397, EC 2.1.3.2). Catalysed by aspartate carbamoyltransferase catalytic subunit: M1L26_000976.
